One subsystem of KBase model GCF_001465835.2, a genome-scale metabolic model of Planococcus kocurii: 3 reactions and 4 genes.
The model file names no subsystems; reactions are grouped by the subsystem or pathway that their identifiers have in BiGG, VMH, KEGG or MetaCyc, so a group may be only a fragment of its pathway.

reaction | equation | compartment | EC | gene rule | PMID
2C-methyl-D-erythritol 2,4 cyclodiphosphate dehydratase | NADH + H+ + 2-C-methyl-D-erythritol2-4-cyclodiphosphate → H2O + NAD + 1-Hydroxy-2-methyl-2-butenyl 4-diphosphate | cytosol | - | AUO94_RS01205 | -
thiazole phosphate synthesis | ATP + L-Tyrosine + L-Cysteine + 1-deoxy-D-xylulose5-phosphate → H2O + CO2 + PPi + AMP + L-Alanine + 2 H+ + 4-Methyl-5--2-phosphoethyl-thiazole + 4-Hydroxy-benzylalcohol | cytosol | - | AUO94_RS01550 and AUO94_RS02345 and AUO94_RS04415 | -
S-adenosylmethione:2-demethylmenaquinone methyltransferase | S-Adenosyl-L-methionine + 2-Demethylmenaquinone 8 → S-Adenosyl-homocysteine + H+ + Menaquinone 8 | cytosol | - | - | -

Subsystem: Cofactor and Prosthetic Group Biosynthesis